One subsystem of EMBL GEMs Porphyromonas endodontalis ATCC 35406, a genome-scale metabolic model of Porphyromonas endodontalis ATCC 35406: 6 reactions and 4 genes.
The model file names no subsystems; reactions are grouped by the subsystem or pathway that their identifiers have in BiGG, VMH, KEGG or MetaCyc, so a group may be only a fragment of its pathway.

reaction | equation | compartment | EC | gene rule | PMID
Aminopeptidase (pro-gly) | H2O + L-Prolinylglycine → Glycine + L-Proline | cytosol | - | LA319_RS04625 | -
Proline dehydrogenase | Flavin adenine dinucleotide oxidized + L-Proline → 1-Pyrroline-5-carboxylate + Flavin adenine dinucleotide reduced + H+ | cytosol | 1.5.99.8 | - | -
1-pyrroline-5-carboxylate dehydrogenase | 1-Pyrroline-5-carboxylate + 2 H2O + Nicotinamide adenine dinucleotide → L-Glutamate + H+ + Nicotinamide adenine dinucleotide - reduced | cytosol | 1.5.1.12 | pruA | -
Arginine decarboxylase | L-Arginine + H+ → Agmatine + CO2 | cytosol | 4.1.1.19 | - | -
Carbamoyl-phosphate synthase (glutamine-hydrolysing) | 2 ATP + L-Glutamine + H2O + Bicarbonate → 2 ADP + Carbamoyl phosphate + L-Glutamate + 2 H+ + Phosphate | cytosol | 6.3.5.5 | carB or (carB and carA) | -
Gamma-hydroxybutyrate dehydrogenase (NADH) | H+ + Nicotinamide adenine dinucleotide - reduced + Succinic semialdehyde ⇌ Gamma-hydroxybutyrate + Nicotinamide adenine dinucleotide | cytosol | 1.1.1.61 | - | -

Subsystem: Arginine and proline metabolism